Lactobacillus taiwanensis strain 609r (Tjmoutinho/Lactobacillus): genome-scale metabolic model of Lactobacillus taiwanensis
File 508451.4.xml in the GitHub repository Tjmoutinho/Lactobacillus.

The model has 848 reactions, 934 metabolites and 399 genes. Metabolites by compartment: cytosol 846, extracellular 88.
The model file names no subsystems; reactions are grouped by the subsystem or pathway that their identifiers have in BiGG, VMH, KEGG or MetaCyc, so a group may be only a fragment of its pathway.

Subsystems (reactions, genes):
- Reactions with no subsystem: 240, 176
- Transport: 93, 62
- Exchange and demand reactions: 89, 0
- Pyrimidine metabolism: 37, 34
- Purine metabolism: 32, 25
- Glycolysis / Gluconeogenesis: 17, 25
- Porphyrin and chlorophyll metabolism: 15, 1
- Galactose metabolism: 14, 14
- Amino sugar and nucleotide sugar metabolism: 14, 12
- Pentose phosphate pathway: 14, 13
- Pantothenate and CoA biosynthesis: 9, 4
- Alanine, aspartate and glutamate metabolism: 9, 8
- Terpenoid backbone biosynthesis: 9, 9
- Starch and sucrose metabolism: 8, 7
- Glycerophospholipid metabolism: 8, 7
- One carbon pool by folate: 8, 6
- Nicotinate and nicotinamide metabolism: 8, 7
- Peptidoglycan biosynthesis: 7, 4
- Lysine biosynthesis: 7, 4
- Glycine, serine and threonine metabolism: 7, 11
- Pentose and glucuronate interconversions: 7, 7
- Naphthalene degradation: 7, 4
- Ubiquinone and other terpenoid-quinone biosynthesis: 7, 1
- Propanoate metabolism: 6, 9
- Primary bile acid biosynthesis: 6, 2
- Arginine and proline metabolism: 6, 4
- Pyruvate metabolism: 6, 8
- Fatty acid elongation: 6, 1
- Fructose and mannose metabolism: 6, 7
- Anthocyanin biosynthesis: 6, 1
- Thiamine metabolism: 6, 5
- Streptomycin biosynthesis: 5, 6
- Tryptophan metabolism: 5, 2
- Vitamin B6 metabolism: 5, 2
- Cysteine and methionine metabolism: 4, 6
- Atrazine degradation: 4, 3
- Retinol metabolism: 4, 4
- Histidine metabolism: 4, 5
- Tyrosine metabolism: 4, 5
- Sphingolipid metabolism: 3, 3
- Geraniol degradation: 3, 1
- Drug metabolism - cytochrome P450: 3, 3
- Glutathione metabolism: 3, 3
- D-Glutamine and D-glutamate metabolism: 3, 3
- Limonene and pinene degradation: 2, 1
- Methane metabolism: 2, 4
- Citrate cycle (TCA cycle): 2, 2
- Ascorbate and aldarate metabolism: 2, 2
- Taurine and hypotaurine metabolism: 2, 3
- Phenylalanine metabolism: 2, 2
- Fatty Acid Degradation: 2, 4
- Steroid biosynthesis: 2, 1
- Riboflavin metabolism: 2, 1
- Carbon fixation in photosynthetic organisms: 2, 2
- Ether lipid metabolism: 2, 1
- Polycyclic aromatic hydrocarbon degradation: 2, 1
- Chloroalkane and chloroalkene degradation: 2, 3
- D-Alanine metabolism: 2, 2
- Carotenoid biosynthesis: 2, 2
- Valine, leucine and isoleucine degradation: 2, 1
- Glycosphingolipid biosynthesis - ganglio series: 2, 2
- Folate biosynthesis: 2, 1
- Fatty acid biosynthesis: 2, 0
- glycine betaine biosynthesis IV (from glycine): 2, 0
- superpathway of chorismate metabolism: 2, 0
- S-adenosyl-L-methionine cycle I: 1, 1
- (aminomethyl)phosphonate degradation: 1, 1
- beta-Alanine metabolism: 1, 1
- Phosphonate and phosphinate metabolism: 1, 1
- pyruvate fermentation to opines: 1, 1
- L-proline biosynthesis II (from arginine): 1, 1
- poly(ribitol phosphate) wall teichoic acid biosynthesis I (B. subtilis): 1, 1
- fructan biosynthesis: 1, 1
- glycerol degradation I: 1, 1
- citrate lyase activation: 1, 1
- Clavulanic acid biosynthesis: 1, 1
- Synthesis and degradation of ketone bodies: 1, 1
- succinoglycan biosynthesis: 1, 1
- Lysine degradation: 1, 0
- Flavone and flavonol biosynthesis: 1, 1
- Butanoate metabolism: 1, 1
- rubber biosynthesis: 1, 1
- Nitrogen metabolism: 1, 1
- sophoraflavanone G biosynthesis: 1, 1
- glycerol degradation V: 1, 3
- heterolactic fermentation: 1, 1
- ATP biosynthesis: 1, 5
- Lipopolysaccharide biosynthesis: 1, 1
- superpathway of methylglyoxal degradation: 1, 1
- aerobic respiration I (cytochrome c): 1, 1
- dibenzothiophene desulfurization: 1, 1
- lactose degradation II: 1, 1
- Cyanoamino acid metabolism: 1, 1
- ophiobolin F biosynthesis: 1, 1
- Metabolism of xenobiotics by cytochrome P450: 1, 3
- L-lysine biosynthesis V: 1, 1
- Glycerolipid metabolism: 1, 3
- Drug metabolism - other enzymes: 1, 1
- C5-Branched dibasic acid metabolism: 1, 1
- sedoheptulose bisphosphate bypass: 1, 3
- pentose phosphate pathway (oxidative branch) I: 1, 1
- superpathway of pentose and pentitol degradation: 1, 1
- L-leucine degradation I: 1, 0
- Benzoate degradation: 1, 0
- L-isoleucine degradation I: 1, 0
- enterobacterial common antigen biosynthesis: 1, 0
- Valine, leucine and isoleucine biosynthesis: 1, 0

Biomass reaction GramPositiveBiomass auto biomass: 41.2914 ATP + 0.00793966 NAD + 0.00793966 NADP + 0.00793966 CoA + 0.00793966 FAD + 0.00793966 Pyridoxal phosphate + 0.00793966 S-Adenosyl-L-methionine + 0.261005 L-Glutamate + 0.00793966 Heme + 0.00793966 Mn2+ + 0.409331 Glycine + 0.00793966 Zn2+ + 0.267561 L-Alanine + 0.0424026 GTP + 0.323695 L-Lysine + 0.148326 L-Aspartate + 0.00793966 GSH + 0.00793966 Sulfate + 0.193398 L-Arginine + 0.0261242 CTP + 0.261005 L-Glutamine + 0.216753 L-Serine + 0.00793966 TPP + 0.00793966 Cu2+ + 0.113498 L-Methionine + 0.0282247 UTP + 0.00793966 Ca2+ + 0.0544956 L-Tryptophan + 0.176189 L-Phenylalanine + 41.257 H+ + 0.11104 L-Tyrosine + 0.056954 L-Cysteine + 0.00793966 Tetrahydrofolate + 0.00793966 Cl- + 0.34746 L-Leucine + 0.0177044 dATP + 0.00793966 Putrescine + 0.0819482 L-Histidine + 0.161028 L-Proline + 0.148326 L-Asparagine + 0.00793966 Co2+ + 0.307716 L-Valine + 0.186842 L-Threonine + 0.00793966 Calomide + 0.00793966 10-Formyltetrahydrofolate + 0.00793966 K+ + 0.00793966 Riboflavin + 0.00917339 dGTP + 0.00793966 Mg + 0.00793966 Spermidine + 0.270429 L-Isoleucine + 0.00793966 5-Methyltetrahydrofolate + 0.00917339 dCTP + 0.0177044 TTP + 0.00793966 Siroheme + 0.00180606 Bactoprenyl diphosphate + 0.00793966 Fe2+ + 0.00793966 fe3 + 0.00180606 tcam + 0.00793966 ACP + 0.00793966 2-Demethylmenaquinone 8 + 0.00793966 Menaquinone 8 + 0.00858713 phosphatidylethanolamine dioctadecanoyl + 0.00858713 Phosphatidylglycerol dioctadecanoyl + 0.00793966 Ubiquinone-8 + 0.00180606 Peptidoglycan polymer (n subunits) + 0.00180606 glycerol teichoic acid (n=45), linked, unsubstituted + 0.00180606 glycerol teichoic acid (n=45), linked, D-ala substituted + 0.00180606 glycerol teichoic acid (n=45), linked, glucose substituted + 0.00858713 Diisoheptadecanoylphosphatidylethanolamine + 0.00858713 Dianteisoheptadecanoylphosphatidylethanolamine + 0.00858713 Diisoheptadecanoylphosphatidylglycerol + 0.00858713 Dianteisoheptadecanoylphosphatidylglycerol + 0.00180606 Stearoyllipoteichoic acid (n=24), linked, unsubstituted + 0.00180606 Isoheptadecanoyllipoteichoic acid (n=24), linked, unsubstituted + 0.00180606 Anteisoheptadecanoyllipoteichoic acid (n=24), linked, unsubstituted + 0.00180606 Stearoyllipoteichoic acid (n=24), linked, glucose substituted + 0.00180606 Isoheptadecanoyllipoteichoic acid (n=24), linked, glucose substituted + 0.00180606 Anteisoheptadecanoyllipoteichoic acid (n=24), linked, glucose substituted + 0.00180606 Stearoyllipoteichoic acid (n=24), linked, N-acetyl-D-glucosamine + 0.00180606 Isoheptadecanoyllipoteichoic acid (n=24), linked, N-acetyl-D-glucosamine + 0.00180606 Anteisoheptadecanoyllipoteichoic acid (n=24), linked, N-acetyl-D-glucosamine + 0.00180606 Stearoyllipoteichoic acid (n=24), linked, D-alanine substituted + 0.00180606 Isoheptadecanoyllipoteichoic acid (n=24), linked, D-alanine substituted + 0.00180606 Anteisoheptadecanoyllipoteichoic acid (n=24), linked, D-alanine substituted + 0.00858713 Stearoylcardiolipin (B. subtilis) + 0.00858713 Isoheptadecanoylcardiolipin (B. subtilis) + 0.00858713 Anteisoheptadecanoylcardiolipin (B. subtilis) + Protein biosynthesis + DNA replication + RNA transcription => 45.354 H2O + 41.257 ADP + 41.2491 Phosphate + 0.184902 PPi + 0.00793966 Dimethylbenzimidazole + 0.00793966 Cobinamide + Biomass + 0.00793966 apo-ACP + 0.00722423 Peptidoglycan polymer (n-1 subunits)